Chloroalkane and chloroalkene degradation in Neisseria meningitidis serogroup C / serotype 2a (strain ATCC 700532 / FAM18)
Subsystem of Path2Models BMID000000141443, a genome-scale metabolic model of Neisseria meningitidis serogroup C / serotype 2a (strain ATCC 700532 / FAM18). It holds 2 reactions and 2 genes.
The model assigns no subsystems; reactions are grouped by the KEGG pathway of their KEGG reaction, so a group may be only a fragment of its pathway. Arrows are two-way because the pipeline did not curate directions.

- H(+) + NADH(2-) + trans-3-Chloroallyl aldehyde <-> 3-chloroprop-2-en-1-ol + NAD(+) in the intracellular. trans-3-Chloro-2-propene-1-ol:NAD+ oxidoreductase (EC 1.1.1.1), encoded by NMC0486 or NMC1241. KEGG R05233.
- H(+) + NADH(2-) + cis-3-Chloroallyl aldehyde <-> cis-3-chloroprop-2-en-1-ol + NAD(+) in the intracellular. cis-3-chloro-2-propene-1-ol:NAD+ oxidoreductase (EC 1.1.1.1), encoded by NMC0486 or NMC1241. KEGG R05234.

Genes: NMC0486, NMC1241